Cardiolipin Biosynthesis CL(12:0/i-17:0/a-21:0/i-22:0) (SMP0194480)

Organism: Homo sapiens
Category: Metabolite Pathway / Metabolic

Summary:
Cardiolipin (CL) is an important component of the inner mitochondrial membrane where it constitutes about 20% of the total lipid composition. It is essential for the optimal function of numerous enzymes that are involved in mitochondrial energy metabolism (Wikipedia). Cardiolipin biosynthesis occurs mainly in the mitochondria, but there also exists an alternative synthesis route for CDP-diacylglycerol that takes place in the endoplasmic reticulum. This second route may supplement this pathway. All membrane-localized enzymes are coloured dark green in the image. First, dihydroxyacetone phosphate (or glycerone phosphate) from glycolysis is used by the cytosolic enzyme glycerol-3-phosphate dehydrogenase [NAD(+)] to synthesize sn-glycerol 3-phosphate. Second, the mitochondrial outer membrane enzyme glycerol-3-phosphate acyltransferase esterifies an acyl-group to the sn-1 position of sn-glycerol 3-phosphate to form 1-acyl-sn-glycerol 3-phosphate (lysophosphatidic acid or LPA). Third, the enzyme 1-acyl-sn-glycerol-3-phosphate acyltransferase converts LPA into phosphatidic acid (PA or 1,2-diacyl-sn-glycerol 3-phosphate) by esterifying an acyl-group to the sn-2 position of the glycerol backbone. PA is then transferred to the inner mitochondrial membrane to continue cardiolipin synthesis. Fourth, magnesium-dependent phosphatidate cytidylyltransferase catalyzes the conversion of PA into CDP-diacylglycerol. Fifth, CDP-diacylglycerol--glycerol-3-phosphate 3-phosphatidyltransferase synthesizes phosphatidylglycerophosphate (PGP). Sixth, phosphatidylglycerophosphatase and protein-tyrosine phosphatase dephosphorylates PGP to form phosphatidylglycerol (PG). Last, cardiolipin synthase catalyzes the synthesis of cardiolipin by transferring a phosphatidyl group from a second CDP-diacylglycerol to PG. It requires a divalent metal cation cofactor.

Reactions among these elements:
1. Dihydroxyacetone phosphate + NADH => Glycerol 3-phosphate + NAD; catalyst: Glycerol-3-phosphate dehydrogenase [NAD(+)], cytoplasmic (GPD1)
2. Lauroyl-CoA + Glycerol 3-phosphate => Coenzyme A + LysoPA(12:0/0:0); catalyst: Glycerol-3-phosphate acyltransferase (GPAM), glycerol-3-phosphate acyltransferase

Proteins:
Glycerol-3-phosphate dehydrogenase [NAD(+)], cytoplasmic (GPD1, P21695); 1-Acyl-sn-glycerol-3-phosphate acyltransferase epsilon (AGPAT5, Q9NUQ2); Phosphatidate cytidylyltransferase 2 (CDS2, O95674); CDP-diacylglycerol--glycerol-3-phosphate 3-phosphatidyltransferase, mitochondrial (PGS1, Q32NB8); Phosphatidylglycerophosphatase and protein-tyrosine phosphatase 1 (PTPMT1, Q8WUK0); Cardiolipin synthase (CRLS1, Q9UJA2); Glycerol-3-phosphate acyltransferase

Genes in the diagram:
GPAM

Metabolites:
CDP-DG(a-21:0/i-22:0); Coenzyme A; Cytidine monophosphate; Cytidine triphosphate; Dihydroxyacetone phosphate; Glycerol 3-phosphate; Hydrogen Ion; Isoheptadecanoyl-CoA; Lauroyl-CoA; LysoPA(12:0/0:0); NAD; NADH; PG(16:0/16:0); Phosphate; Pyrophosphate; Water

References:
PMID 16678169, PMID 21173190, PMID 22409430, PMID 18238778, PMID 24549054, PMID 7772607, PMID 14702039, PMID 17974005